SRR9206286.asm1 (Gibbons-Lab/2021_microbiome_course_data): genome-scale metabolic model of an organism or community that the file does not name
File SRR9206286.asm1.xml.gz in the GitHub repository Gibbons-Lab/2021_microbiome_course_data.
Description: This model was built with CarveMe version 1.5.1

The model has 2638 reactions, 1614 metabolites and 752 genes. Metabolites by compartment: cytosol 1088, periplasm 279, extracellular space 247.
The model file names no subsystems; reactions are grouped by the subsystem or pathway that their identifiers have in BiGG, VMH, KEGG or MetaCyc, so a group may be only a fragment of its pathway.

Subsystems (reactions, genes):
- Exchange and demand reactions: 242, 0
- Transport, Inner Membrane: 223, 82
- Alternate Carbon Metabolism: 138, 116
- Transport: 138, 92
- Nucleotide Salvage Pathway: 125, 61
- Cofactor and Prosthetic Group Biosynthesis: 125, 107
- Glycerophospholipid metabolism: 110, 21
- PHAs Metabolism: 95, 3
- Transport, Outer Membrane Porin: 89, 5
- Fatty Acid Metabolism: 59, 12
- Inorganic Ion Transport and Metabolism: 54, 52
- Nucleotide Metabolism: 47, 19
- Reactions with no subsystem: 45, 34
- Cell Envelope Biosynthesis: 44, 32
- Transport, extracellular: 43, 30
- Transport, Outer Membrane: 40, 7
- Membrane Lipid Metabolism: 36, 15
- Murein Recycling: 34, 17
- Amino Acid Metabolism: 31, 21
- Arginine and proline metabolism: 30, 20
- Cholesterol degradation: 29, 2
- Glycolysis / Gluconeogenesis: 29, 47
- Purine and Pyrimidine Biosynthesis: 28, 30
- Methionine Metabolism: 27, 19
- Oxidative Phosphorylation: 26, 37
- Valine, leucine, and isoleucine metabolism: 21, 21
- Tyrosine, Tryptophan, and Phenylalanine Metabolism: 21, 28
- Pyruvate metabolism: 20, 25
- Cofactor and Prosthetic Group Metabolism: 20, 24
- Pyrimidine metabolism: 20, 7
- Histidine metabolism: 19, 16
- Amino acids and related molecules: 18, 12
- Folate Metabolism: 18, 19
- Cysteine Metabolism: 17, 24
- Butanoate metabolism: 17, 15
- Citric Acid Cycle: 16, 21
- Threonine and Lysine Metabolism: 15, 21
- Pentose phosphate pathway: 15, 18
- Nitrogen metabolism: 14, 11
- Transport, solvent extrusion: 14, 8
- Glycine and Serine Metabolism: 12, 16
- Starch and sucrose metabolism: 12, 9
- Lipid Metabolism: 11, 7
- Carbohydrates and related molecules: 11, 8
- Xenobiotic tolerance: 11, 4
- Murein Biosynthesis: 11, 8
- Purine metabolism: 10, 7
- ATP-driven transport: 10, 6
- Lysine metabolism: 9, 4
- Valine, leucine and isoleucine degradation: 9, 8
- Alanine and Aspartate Metabolism: 9, 15
- Fructose and mannose metabolism: 8, 12
- Carbohydrate Metabolism: 8, 5
- Energy Production and Conversion: 8, 7
- Iron uptake and metabolism: 8, 4
- Polyprenyl Metabolism: 8, 4
- Glutamate metabolism: 8, 16
- Metabolite Repair: 8, 2
- Central Metabolism: 7, 8
- Nucleotides and nucleic acids: 7, 3
- Transport, ABC system: 7, 6
- Alternate Carbon, Levulinate Metabolism: 7, 2
- Nucleotides: 7, 7
- Transport of unknown mechanism: 7, 1
- Redox Metabolism: 7, 7
- Aromatic Compound degradation: 7, 4
- Fatty acid activation: 7, 4
- Secondary transporters: 6, 5
- Fatty Acid Degradation: 6, 6
- Selenoamino acid metabolism: 6, 6
- Methylglyoxal Metabolism: 6, 8
- Glycine, serine and threonine metabolism: 6, 9
- Alternate Carbon and Nitrogen source, Amines and Polyamines Metabolism: 6, 1
- Folate biosynthesis: 6, 4
- Aromatic Compounds Degradation, B Ketoadipate pathway: 5, 0
- 4 hydroxyphenylacetate catabolism: 5, 1
- Lysine biosynthesis: 5, 4
- Thiamine metabolism: 5, 3
- TCA cycle: 5, 9
- Sulfur metabolism: 5, 3
- Galactose metabolism: 5, 4
- Glyoxylate Metabolism: 5, 4
- Vitamins and Cofactor Biosynthesis: 5, 3
- NAD Metabolism: 5, 3
- Lipids: 4, 6
- Propanoate metabolism: 4, 4
- Alginate biosynthesis: 4, 2
- Heavy Metal Tolerance: 4, 4
- Energy Metabolism: 4, 3
- Membrane bioenergetics: 4, 4
- Sterol Biosynthesis: 4, 1
- Fatty acid synthesis: 4, 7
- Xylan Metabolism: 4, 2
- Anaplerotic Reactions: 4, 4
- Pentose and glucuronate interconversions: 3, 3
- Amino acid metabolism: Valine, Leucine and Isoleucine biosynthesis: 3, 3
- Riboflavin metabolism: 3, 4
- Other Amino Acid Metabolism: 3, 2
- Phenylalanine, tyrosine and tryptophan biosynthesis: 3, 4
- Nicotinate and nicotinamide metabolism: 3, 2
- Glyoxylate and dicarboxylate metabolism: 3, 5
- One carbon pool by folate: 3, 4
- Oxidoreduction of electron transfer metabolites: 3, 4
- Terpenoid backbone biosynthesis: 3, 3
- Stickland Reaction: 3, 2
- Mannan Metabolism: 3, 1
- Inositol phosphate metabolism: 3, 3
- Pantothenate and CoA biosynthesis: 2, 2
- Ubiquinone and other terpenoid-quinone biosynthesis: 2, 2
- Benzoate degradation: 2, 1
- aminophosphonate metabolism: 2, 2
- Coenzymes and prosthetic groups: 2, 2
- Purine metabolism (De novo): 2, 2
- beta-Alanine metabolism: 2, 3
- ROS Detoxification: 2, 2
- Photosynthesis: 2, 2
- Glucan Metabolism: 2, 3
- Nitrite metabolism: 2, 2
- Tyrosine metabolism: 2, 1
- Channel-type facilitator: 2, 4
- Cell Wall/Membrane/Envelope Metabolism: 2, 2
- Biomass and maintenance functions: 2, 2
- Gluconeogenesis: 2, 1
- Inorganic polyphosphates metabolism: 2, 1
- Aminosugar metabolism: 2, 6
- Alternate Carbon: 1, 1
- Alternate Carbon, Butanediol Metabolism: 1, 2
- Amino acid metabolism: Cysteine and Methionine metabolism: 1, 1
- IMP Biosynthesis: 1, 2
- Glycerolipid metabolism: 1, 2
- Alanine, aspartate and glutamate metabolism: 1, 1
- Cell Envelope Biosynthesis, Cellulose Metabolism: 1, 1
- Other function: 1, 1
- Alternate Carbon and Nitrogen source, D Amino acids Metabolism: 1, 0
- Pyrimidine Biosynthesis: 1, 1
- Alternate Carbon, Ascorbate and Aldarate Metabolism: 1, 1
- Pyrimidine catabolism: 1, 2
- Methionine Salvage: 1, 0
- Methane metabolism: 1, 2
- Phosphate and sulfur: 1, 0
- Cholesterol metabolism: 1, 3
- Lysine degradation: 1, 0
- Photorespiration/Glyoxylate Degredation: 1, 1
- Calvin cycle/Pentose phosphate pathway: 1, 1
- Glutathione metabolism: 1, 2
- Hydrogen production: 1, 2
- Teichoic acid biosynthesis: 1, 1
- Sulfite metabolism: 1, 0
- Aromatic Compounds Degradation, Toluene Pathway: 1, 0
- Citrate cycle (TCA cycle): 1, 1
- Fatty acid elongation: 1, 5
- L-alpha-aminoadipic acid (L-AAA) biosynthesis: 1, 0
- Laminarine Metabolism: 1, 2
- Membrane Metabolism: 1, 1
- Cofactor and Prosthetic Group Biosynthesis, Terpenoid backbone biosynthesis: 1, 1
- Cofactor biosynthesis: Folate biosynthesis: 1, 2
- Respiratory chain: 1, 6
- Other: 1, 0
- Aromatic Acid Breakdown: 1, 1
- Phenylalanine metabolism: 1, 0
- Aromatic Compounds Degradation, Phenylacetyl CoA Catabolom: 1, 0
- CoA Biosynthesis: 1, 1
- Translation: 1, 1
- Vitamin B6 metabolism: 1, 1
- Pyridoxine Metabolism: 1, 1
- Raffinose Metabolism: 1, 2
- Glycogen and sucrose metabolism: 1, 1
- FUM transport: 1, 1
- Thiamin Biosynthesis: 1, 1
- Tryptophan metabolism: 1, 5

Biomass reaction Biomass reaction: 0.000223 10-Formyltetrahydrofolate + 0.513689 L-Alanine + 0.000223 S-Adenosyl-L-methionine + 0.295792 L-Arginine + 0.241055 L-Asparagine + 0.241055 L-Aspartate + 54.1248 ATP + 0.005205 Calcium + 0.005205 Chloride + 0.000576 Coenzyme A + 0.0001 Co2+ + 0.133508 CTP + 0.000709 Copper + 0.09158 L-Cysteine + 0.026166 DATP + 0.027017 DCTP + 0.027017 DGTP + 0.026166 DTTP + 0.000223 Flavin adenine dinucleotide oxidized + 0.006715 Fe2+ + 0.007808 Iron (Fe3+) + 0.26316 L-Glutamine + 0.26316 L-Glutamate + 0.612638 Glycine + 0.215096 GTP + 48.6015 H2O + 0.094738 L-Histidine + 0.290529 L-Isoleucine + 0.195193 Potassium + 0.450531 L-Leucine + 0.343161 L-Lysine + 0.153686 L-Methionine + 0.008675 Magnesium + 0.000223 5,10-Methylenetetrahydrofolate + 0.000691 Manganese + 0.0001 Menaquinol 8 + 0.001831 Nicotinamide adenine dinucleotide + 0.000447 Nicotinamide adenine dinucleotide phosphate + 0.185265 L-Phenylalanine + 0.221055 L-Proline + 0.000223 Pyridoxal 5'-phosphate + 0.000223 Riboflavin C17H20N4O6 + 0.215792 L-Serine + 0.004338 Sulfate + 0.000223 5,6,7,8-Tetrahydrofolate + 0.000223 Thiamine diphosphate + 0.253687 L-Threonine + 0.056843 L-Tryptophan + 0.137896 L-Tyrosine + 0.1 Undecaprenyl-diphospho-N-acetylmuramoyl-(N-acetylglucosamine)-L-ala-D-glu-meso-2,6-diaminopimeloyl-D-ala-D-ala + 0.144104 UTP + 0.423162 L-Valine + 0.000341 Zinc => 53.95 ADP + 53.95 H+ + 53.9457 Phosphate + 0.773903 Diphosphate